Exchange and demand reactions in an organism or community that the file does not name
Subsystem of 1496.16375.PATRIC.KEGGprot.bhi (csbl/cdifficile_diet_interactions), a genome-scale metabolic model of an organism or community that the file does not name. It holds 48 reactions.

Boundary reactions, extracellular, both ways: PAN; Nitrite; L-Histidine; Cl-; L-Phenylalanine; L-Isoleucine; L-Valine; Nitrate; L-Tryptophan; L-Leucine; Riboflavin; L-Glutamate; BIOT; Cytosine; Co2+; K+; L-Methionine; Na+; Nicotinamide; Sucrose; Mg; L-Arginine; Sulfite; L-Tyrosine; Pyridoxol; L-Lysine; Mn2+; Folate; Phosphate; Fe2+; Ca2+; HYXN; Trithionate; L-Proline; H+; D-mannose-6-phosphate; H2O; Ubiquinol-8; L-Alanine; L-Asparagine; L-Aspartate; L-Cysteine; L-Glutamine; Glycine; L-Serine; L-Threonine; D-Glucose.

Boundary reactions, cytosol, leaves the system: Biomass.